Folate biosynthesis in an organism or community that the file does not name
Subsystem of JB_bin_30_pep (JianfengLiu1/Biohydrogen_GEMs_iMeta), a genome-scale metabolic model of an organism or community that the file does not name. It holds 4 reactions and 2 genes.
The model file names no subsystems; reactions are grouped by the subsystem or pathway that their identifiers have in BiGG, VMH, KEGG or MetaCyc, so a group may be only a fragment of its pathway.

1. DACL
   4-aminobenzoate-glutamate + H2O + H+ <-> 4-Aminobenzoate + D-Glutamate  (cytosol)

2. Dihydropteroate synthase
   2 Amino 4 hydroxy 6 hydroxymethyl 7 8 dihydropteridine + 4-Aminobenzoate -> Dihydropteroate + H2O  (cytosol)
   Genes: JB_bin_30_GM001714
   MetaNetX MNXR142732

3. Dihydroneopterin aldolase
   Dihydroneopterin -> 2 Amino 4 hydroxy 6 hydroxymethyl 7 8 dihydropteridine + Glycolaldehyde  (cytosol)
   MetaNetX MNXR138235

4. PABB, EC 2.6.1.85
   Chorismate + Ammonium -> 4-amino-4-deoxychorismate + H2O  (cytosol)
   Genes: JB_bin_30_GM000329
   KEGG R05552; MetaNetX MNXR102311